pyrimidine deoxyribonucleosides degradation in an organism or community that the file does not name
Subsystem of GCA_013304445.1 (dienerlab/2026_strain_course), a genome-scale metabolic model of an organism or community that the file does not name. It holds 7 reactions and 2 genes.

reaction | equation | compartment | EC | gene rule | PMID
rxn01366_c0: Uridine:phosphate alpha-D-ribosyltransferase | Phosphate + Uridine <-> Uracil + Ribose 1-phosphate | cytosol | 2.4.2.3, 2.4.2.2 | JAAITA010000001_1_58 | -
rxn01799_c0: deoxyuridine:orthophosphate 2-deoxy-D-ribosyltransferase | Phosphate + Deoxyuridine <-> Uracil + deoxyribose-1-phosphate | cytosol | 2.4.2.1 | JAAITA010000012_1_45 | -
rxn01446_c0: Deoxyguanosine:orthophosphate ribosyltransferase | Phosphate + Deoxyguanosine <-> Guanine + deoxyribose-1-phosphate | cytosol | 2.4.2.1 | JAAITA010000012_1_45 | -
rxn01985_c0: Deoxyinosine:orthophosphate ribosyltransferase | Phosphate + Deoxyinosine <-> HYXN + deoxyribose-1-phosphate | cytosol | 2.4.2.1 | JAAITA010000012_1_45 | -
rxn01648_c0: Cytidine:orthophosphate alpha-D-ribosyltransferase | Phosphate + Cytidine <-> Ribose 1-phosphate + Cytosine | cytosol | 2.4.2.3, 2.4.2.2 | JAAITA010000001_1_58 | -
rxn11757_c0: 5-fluorouridine:phosphate alpha-D-ribosyltransferase | Ribose 1-phosphate + 5-FU <-> Phosphate + 5-Fluorouridine | cytosol | 2.4.2.3, 2.4.2.2 | JAAITA010000001_1_58 | -
rxn01650_c0: Pyrimidine-nucleoside:orthophosphate alpha-D-ribosyltransferase | Phosphate + N-D-Ribosylpyrimidine -> H+ + Ribose 1-phosphate + Pyrimidine | cytosol | 2.4.2.3, 2.4.2.2 | JAAITA010000001_1_58 | -